Pentose phosphate pathway in Ehrlichia chaffeensis (strain Arkansas)
Subsystem of Path2Models BMID000000141161, a genome-scale metabolic model of Ehrlichia chaffeensis (strain Arkansas). It holds 10 reactions and 7 genes.
The model assigns no subsystems; reactions are grouped by the KEGG pathway of their KEGG reaction, so a group may be only a fragment of its pathway. Arrows are two-way because the pipeline did not curate directions.

1. D-fructose-1,6-bisphosphate D-glyceraldehyde-3-phosphate-lyase (glycerone-phosphate-forming) (MNXR2184_i), EC 4.1.2.13
   D-fructofuranose 1,6-bisphosphate(4-) ⇌ D-glyceraldehyde 3-phosphate + glycerone phosphate  (intracellular)
   Genes: ECH_0097
   KEGG R01068, R01070

2. Sedoheptulose-7-phosphate:D-glyceraldehyde-3-phosphate glycolaldehyde transferase (MNXR56324_i), EC 2.2.1.1
   sedoheptulose 7-phosphate(2-) + D-glyceraldehyde 3-phosphate ⇌ D-xylulose 5-phosphate(2-) + D-ribose 5-phosphate  (intracellular)
   Genes: ECH_0465
   KEGG R01641

3. ATP:D-ribose-5-phosphate diphosphotransferase (MNXR55861_i), EC 2.7.6.1
   H(+) + AMP + 5-phosphoribosyl diphosphate ⇌ ATP + D-ribose 5-phosphate  (intracellular)
   Genes: ECH_1024
   KEGG R01049

4. D-ribose-5-phosphate aldose-ketose-isomerase (MNXR55894_i), EC 5.3.1.20, 5.3.1.6
   D-ribulose 5-phosphate(2-) ⇌ D-ribose 5-phosphate  (intracellular)
   Genes: ECH_0638
   KEGG R01056

5. D-Ribulose-5-phosphate 3-epimerase (MNXR4653_i), EC 5.1.3.1
   D-xylulose 5-phosphate(2-) ⇌ D-ribulose 5-phosphate(2-)  (intracellular)
   Genes: ECH_0082
   KEGG R01529

6. D-Fructose 6-phosphate:D-glyceraldehyde-3-phosphate glycolaldehyde transferase (MNXR35646_i), EC 2.2.1.1
   D-xylulose 5-phosphate(2-) + D-erythrose 4-phosphate(2-) ⇌ D-glyceraldehyde 3-phosphate + beta-D-fructofuranose 6-phosphate(2-)  (intracellular)
   Genes: ECH_0465
   KEGG R01067, R01830

7. sedoheptulose-7-phosphate:D-glyceraldehyde-3-phosphate glyceronetransferase (MNXR35645_i), EC 2.2.1.2
   D-erythrose 4-phosphate(2-) + beta-D-fructofuranose 6-phosphate(2-) ⇌ sedoheptulose 7-phosphate(2-) + D-glyceraldehyde 3-phosphate  (intracellular)
   Genes: ECH_0575
   KEGG R01827, R08575

8. D-Fructose-1,6-bisphosphate 1-phosphohydrolase (MNXR39683_i), EC 3.1.3.11
   H2O + D-fructofuranose 1,6-bisphosphate(4-) ⇌ beta-D-fructofuranose 6-phosphate(2-) + phosphate  (intracellular)
   Genes: ECH_0356
   KEGG R00762, R04780

9. ATP:D-fructose-6-phosphate 1-phosphotransferase (MNXR39694_i), EC 2.7.1.11
   H(+) + D-fructofuranose 1,6-bisphosphate(4-) + ADP ⇌ ATP + beta-D-fructofuranose 6-phosphate(2-)  (intracellular)
   Genes: ECH_0356
   KEGG R00756, R04779

10. ADP:D-fructose-6-phosphate 1-phosphotransferase (MNXR39702_i), EC 2.7.1.146
   H(+) + AMP + D-fructofuranose 1,6-bisphosphate(4-) ⇌ ADP + beta-D-fructofuranose 6-phosphate(2-)  (intracellular)
   Genes: ECH_0356
   KEGG R05805, R09084